Pathway: Degradation of flavonoids - Methylorubrum extorquens AM1
KEGG pathway mea00946
Organism: Methylorubrum extorquens AM1 (Prokaryotes > Bacteria > Alphaproteobacteria > Methylorubrum)
The steps and any description are KEGG's general ones. This genome's genes are matched to them by orthology.
Class: Metabolism > Biosynthesis of other secondary metabolites

[Reactions]
* Daidzin => Daidzein. Daidzin + H2O <=> Daidzein + beta-D-Glucose (R13051, EC 3.2.1.21). Catalysed by beta-glucosidase: Mex_1p2480.
* Genistin => Genistein. Genistin + H2O <=> Genistein + beta-D-Glucose (R13052, EC 3.2.1.21). Catalysed by beta-glucosidase: Mex_1p2480.
* Isoquercitrin => Quercetin. Isoquercitrin + H2O <=> Quercetin + beta-D-Glucose (R13065, EC 3.2.1.21). Catalysed by beta-glucosidase: Mex_1p2480.
* Naringenin 7-O-beta-D-glucoside => Naringenin. Naringenin 7-O-beta-D-glucoside + H2O <=> Naringenin + beta-D-Glucose (R13081, EC 3.2.1.21). Catalysed by beta-glucosidase: Mex_1p2480.
